Fatty acid biosynthesis in Helicobacter pylori 26695
Subsystem of Helicobacter_pylori_26695_SEED_model (dengxiao01/model_contorl), a genome-scale metabolic model of Helicobacter pylori 26695. It holds 30 reactions and 7 genes.
The model file names no subsystems; reactions are grouped by the subsystem or pathway that their identifiers have in BiGG, VMH, KEGG or MetaCyc, so a group may be only a fragment of its pathway.

reaction | equation | compartment | EC | gene rule | PMID
mnxr148726c3 | NADH + trans-but-2-enoyl-[acp] -> Butyryl-ACP + NAD(+) | cytoplasm | 1.3.1.9, 2.3.1.86 | peg.192 | -
mnxr149053c3 | Butyryl-ACP + Malonyl-acyl-carrierprotein- -> CO2 + 3-Oxohexanoyl-[acp] + ACP | cytoplasm | 2.3.1.179, 2.3.1.180, 2.3.1.41, 2.3.1.85, 2.3.1.86 | peg.199 and peg.551 | -
mnxr152676c3 | NADP(+) + D-3-Hydroxyhexanoyl-[acp] <-> 3-Oxohexanoyl-[acp] + NADPH | cytoplasm | 1.1.1.100, 2.3.1.85, 2.3.1.86 | peg.1001 or peg.554 | -
mnxr145557c3 | malonyl-CoA + ACP <-> CoA + Malonyl-acyl-carrierprotein- | cytoplasm | 2.3.1.39, 2.3.1.85, 2.3.1.86 | peg.88 | -
mnxr145327c3 | Acetyl-ACP + Malonyl-acyl-carrierprotein- -> CO2 + acetoacetyl-[acp] + ACP | cytoplasm | 2.3.1.179, 2.3.1.180, 2.3.1.41, 2.3.1.85, 2.3.1.86 | peg.199 and peg.551 | -
mnxr152672c3 | NADP(+) + (3R)-3-Hydroxybutanoyl-[acyl-carrier protein] <-> acetoacetyl-[acp] + NADPH | cytoplasm | 1.1.1.-, 1.1.1.100, 2.3.1.85, 2.3.1.86 | peg.1001 or peg.554 | -
mnxr150904c3 | hexadecanoyl-CoA + ACP <-> CoA + palmitoyl-[acyl-carrier protein] (OLD) | cytoplasm | - | peg.88 | -
mnxr152849c3 | acetyl-CoA + ACP <-> CoA + Acetyl-ACP | cytoplasm | 2.3.1.179, 2.3.1.180, 2.3.1.38, 2.3.1.85, 2.3.1.86 | peg.199 and peg.551 | -
mnxr148953c3 | Dodecanoyl-ACP + Malonyl-acyl-carrierprotein- -> CO2 + 3-oxotetradecanoyl-acp + ACP | cytoplasm | 2.3.1.179, 2.3.1.180, 2.3.1.41, 2.3.1.85, 2.3.1.86 | peg.199 and peg.551 | -
mnxr152663c3 | NADP(+) + (3R)-3-Hydroxytetradecanoyl-[acyl-carrier protein] <-> 3-oxotetradecanoyl-acp + NADPH | cytoplasm | 1.1.1.100, 2.3.1.85, 2.3.1.86 | peg.1001 or peg.554 | -
mnxr149063c3 | Hexanoyl-ACP + Malonyl-acyl-carrierprotein- -> CO2 + 3-oxooctanoyl-acp + ACP | cytoplasm | 2.3.1.179, 2.3.1.180, 2.3.1.41, 2.3.1.85, 2.3.1.86 | peg.199 and peg.551 | -
mnxr152680c3 | NADP(+) + (3R)-3-Hydroxyoctanoyl-[acyl-carrier protein] <-> 3-oxooctanoyl-acp + NADPH | cytoplasm | 1.1.1.100, 2.3.1.85, 2.3.1.86 | peg.1001 or peg.554 | -
mnxr149073c3 | Octanoyl-ACP + Malonyl-acyl-carrierprotein- -> CO2 + 3-oxodecanoyl-acp + ACP | cytoplasm | 2.3.1.179, 2.3.1.180, 2.3.1.41, 2.3.1.85, 2.3.1.86 | peg.199 and peg.551 | -
mnxr152656c3 | NADP(+) + (R)-3-Hydroxydecanoyl-[acyl-carrier protein] <-> 3-oxodecanoyl-acp + NADPH | cytoplasm | 1.1.1.100, 2.3.1.85, 2.3.1.86 | peg.1001 or peg.554 | -
mnxr149081c3 | Decanoyl-ACP + Malonyl-acyl-carrierprotein- -> CO2 + 3-oxododecanoyl-acp + ACP | cytoplasm | 2.3.1.179, 2.3.1.180, 2.3.1.41, 2.3.1.85, 2.3.1.86 | peg.199 and peg.551 | -
mnxr152659c3 | NADP(+) + D-3-Hydroxydodecanoyl-[acp] <-> 3-oxododecanoyl-acp + NADPH | cytoplasm | 1.1.1.100, 2.3.1.85, 2.3.1.86 | peg.1001 or peg.554 | -
mnxr149091c3 | myristoyl-[acyl-carrier protein] + Malonyl-acyl-carrierprotein- -> CO2 + 3-oxohexadecanoyl-acp + ACP | cytoplasm | 2.3.1.179, 2.3.1.180, 2.3.1.41, 2.3.1.85, 2.3.1.86 | peg.199 and peg.551 | -
mnxr152666c3 | NADP(+) + (3R)-3-Hydroxypalmitoyl-[acyl-carrier protein] <-> 3-oxohexadecanoyl-acp + NADPH | cytoplasm | 1.1.1.100, 2.3.1.85, 2.3.1.86 | peg.1001 or peg.554 | -
mnxr148945c3 | NADH + trans-Dodec-2-enoyl-[acp] -> Dodecanoyl-ACP + NAD(+) | cytoplasm | 1.3.1.9, 2.3.1.86 | peg.192 | -
mnxr149056c3 | NADH + (2E)-Hexenoyl-[acp] -> Hexanoyl-ACP + NAD(+) | cytoplasm | 1.3.1.9, 2.3.1.86 | peg.192 | -
mnxr152619c3 | (R)-3-Hydroxydecanoyl-[acyl-carrier protein] <-> trans-Dec-2-enoyl-[acp] + H2O | cytoplasm | 2.3.1.85, 2.3.1.86, 4.2.1.58, 4.2.1.60, 4.2.1.61 | peg.1363 | -
mnxr149075c3 | NADH + trans-Dec-2-enoyl-[acp] -> Decanoyl-ACP + NAD(+) | cytoplasm | 1.3.1.9, 2.3.1.86 | peg.192 | -
mnxr152622c3 | trans-Dodec-2-enoyl-[acp] + H2O <-> D-3-Hydroxydodecanoyl-[acp] | cytoplasm | 2.3.1.85, 2.3.1.86, 4.2.1.58, 4.2.1.59, 4.2.1.60, 4.2.1.61 | peg.1363 | -
mnxr152626c3 | (3R)-3-Hydroxytetradecanoyl-[acyl-carrier protein] <-> (2E)-Tetradecenoyl-[acp] + H2O | cytoplasm | 2.3.1.85, 2.3.1.86, 4.2.1.59, 4.2.1.61 | peg.1363 | -
mnxr149084c3 | NADH + (2E)-Tetradecenoyl-[acp] -> myristoyl-[acyl-carrier protein] + NAD(+) | cytoplasm | 1.3.1.9, 2.3.1.86 | peg.192 | -
mnxr152628c3 | trans-Hexadec-2-enoyl-[acp] + H2O <-> (3R)-3-Hydroxypalmitoyl-[acyl-carrier protein] | cytoplasm | 2.3.1.-, 2.3.1.85, 2.3.1.86, 4.2.1.59, 4.2.1.61 | peg.1363 | -
mnxr152635c3 | trans-but-2-enoyl-[acp] + H2O <-> (3R)-3-Hydroxybutanoyl-[acyl-carrier protein] | cytoplasm | 2.3.1.-, 2.3.1.85, 2.3.1.86, 4.2.1.58, 4.2.1.59 | peg.1363 | -
mnxr152638c3 | (2E)-Hexenoyl-[acp] + H2O <-> D-3-Hydroxyhexanoyl-[acp] | cytoplasm | 2.3.1.85, 2.3.1.86, 4.2.1.58, 4.2.1.59 | peg.1363 | -
mnxr152642c3 | (3R)-3-Hydroxyoctanoyl-[acyl-carrier protein] <-> (2E)-Octenoyl-[acp] + H2O | cytoplasm | 2.3.1.85, 2.3.1.86, 4.2.1.58, 4.2.1.59, 4.2.1.61 | peg.1363 | -
mnxr149066c3 | NADH + (2E)-Octenoyl-[acp] -> Octanoyl-ACP + NAD(+) | cytoplasm | 1.3.1.9, 2.3.1.86 | peg.192 | -